One subsystem of EMBL GEMs Selenomonas sputigena ATCC 35185, a genome-scale metabolic model of Selenomonas sputigena ATCC 35185: 3 reactions and 3 genes.
The model file names no subsystems; reactions are grouped by the subsystem or pathway that their identifiers have in BiGG, VMH, KEGG or MetaCyc, so a group may be only a fragment of its pathway.

1. Methylglyoxal synthase, EC 4.2.3.3
   Dihydroxyacetone phosphate → Methylglyoxal + Phosphate  (cytosol)
   Genes: none (spontaneous)

2. Lactoylglutathione lyase, EC 4.4.1.5
   Reduced glutathione + Methylglyoxal → (R)-S-Lactoylglutathione  (cytosol)
   Genes: WP_006192536.1 or WP_006193965.1

3. Hydroxyacylglutathione hydrolase, EC 3.1.2.6
   H2O + (R)-S-Lactoylglutathione → Reduced glutathione + H+ + D-Lactate  (cytosol)
   Genes: WP_006192972.1

Subsystem: Methylglyoxal Metabolism